One subsystem of DL (cumbof/muODE), a genome-scale metabolic model of an organism or community that the file does not name: 4 reactions and 3 genes.

1. oxaloacetate carboxy-lyase (pyruvate-forming), EC 4.1.1.112
   H+ + Oxaloacetate → CO2 + Pyruvate  (cytosol)
   Genes: CP102280_1_1560 or CP102280_1_1561 or CP102280_1_1798

2. D-4-Hydroxy-2-oxoglutarate glyoxylate-lyase, EC 4.1.1.112
   (2R)-2-hydroxy-4-oxopentanedioate ⇌ Pyruvate + Glyoxalate  (cytosol)
   Genes: CP102280_1_1560 or CP102280_1_1561

3. 2-Hydroxyethylenedicarboxylate carboxy-lyase (pyruvate-forming), EC 4.1.1.112
   H+ + enol-Oxaloacetate → CO2 + Pyruvate  (cytosol)
   Genes: CP102280_1_1560 or CP102280_1_1561

4. methyloxaloacetate carboxy-lyase (2-oxobutanoate-forming), EC 4.1.1.112
   H+ + Methyloxaloacetate → CO2 + 2-Oxobutyrate  (cytosol)
   Genes: CP102280_1_1560 or CP102280_1_1561

Genes: CP102280_1_1560, CP102280_1_1561, CP102280_1_1798

Subsystem: methylgallate degradation